EMBL GEMs Rothia mucilaginosa DY 18: Glutamate metabolism
Organism: Rothia mucilaginosa DY 18
3 reactions and 4 genes.
The model file names no subsystems; reactions are grouped by the subsystem or pathway that their identifiers have in BiGG, VMH, KEGG or MetaCyc, so a group may be only a fragment of its pathway.

- ATP + L-Glutamate + Ammonium → ADP + L-Glutamine + H+ + Phosphate in the cytosol. Glutamine synthetase (EC 6.3.1.2), encoded by WP_012903255.1.
- L-Glutamine + H2O → L-Glutamate + Ammonium in the cytosol. Glutaminase (EC 6.3.5.5), encoded by WP_012903418.1 or WP_082245195.1.
- L-Glutamate + H2O + NAD+ → 2-Oxoglutarate + H+ + NADH + Ammonium in the cytosol. Glutamate dehydrogenase  NAD (EC 1.4.1.4), encoded by WP_044149991.1.

Genes: WP_012903255.1, WP_044149991.1, WP_012903418.1, WP_082245195.1